Cardiolipin Biosynthesis CL(16:0/18:0/20:4(8Z,11Z,14Z,17Z)/20:5(5Z,8Z,11Z,14Z,17Z)) (SMP0083629, PW084647)

Organism: Caenorhabditis elegans
Category: Metabolite Pathway / Metabolic

Steps
1. NADH + Dihydroxyacetone phosphate + Hydrogen Ion => NAD + Glycerol 3-phosphate; catalysed by Glycerol-3-phosphate dehydrogenase [NAD(+)], cytoplasmic (gpdh-2)
2. Palmityl-CoA + Glycerol 3-phosphate => Coenzyme A + LPA(16:0/0:0); catalysed by Probable glycerol-3-phosphate acyltransferase, mitochondrial (acl-6)
3. Stearoyl-CoA + LPA(16:0/0:0) => Coenzyme A + PA(16:0/18:0); catalysed by Putative 1-acyl-sn-glycerol-3-phosphate acyltransferase acl-1 (acl-1)
4. Transport: PA(16:0/18:0) [Mitochondrial Outer Membrane] => PA(16:0/18:0) [Mitochondrial Inner Membrane]
5. Cytidine triphosphate + PA(16:0/18:0) => CDP-DG(16:0/18:0) + Pyrophosphate; catalysed by Phosphatidate cytidylyltransferase (cdgs-1); EC 2.7.7.41
6. CDP-DG(16:0/18:0) + Glycerol 3-phosphate => Cytidine monophosphate + PGP(16:0/18:0); catalysed by CDP-diacylglycerol--glycerol-3-phosphate 3-phosphatidyltransferase (pgs-1); EC 2.7.8.5
7. Water + PGP(16:0/18:0) => PG(16:0/18:0) + Phosphate; catalysed by Uncharacterized protein (F13D11.3)
8. PG(16:0/18:0) + CDP-DG(20:4(8Z,11Z,14Z,17Z)/20:5(5Z,8Z,11Z,14Z,17Z)) => Cytidine monophosphate + CL(16:0/18:0/20:4(8Z,11Z,14Z,17Z)/20:5(5Z,8Z,11Z,14Z,17Z)); catalysed by Probable cardiolipin synthase (CMP-forming) (crls-1)

Linked pathways
Glycolysis via Dihydroxyacetone phosphate

Proteins
Probable glycerol-3-phosphate dehydrogenase 2 (gpdh-2, P34517); Probable cardiolipin synthase (CMP-forming) (crls-1, O01916); Uncharacterized protein (F13D11.3, Q19388); CDP-diacylglycerol--glycerol-3-phosphate 3-phosphatidyltransferase (pgs-1, Q9BL79); Phosphatidate cytidylyltransferase (cdgs-1, P53439); Putative 1-acyl-sn-glycerol-3-phosphate acyltransferase acl-1 (acl-1, Q93841); Probable glycerol-3-phosphate acyltransferase, mitochondrial (acl-6, Q22949)

Metabolites
CDP-DG(16:0/18:0); CDP-DG(20:4(8Z,11Z,14Z,17Z)/20:5(5Z,8Z,11Z,14Z,17Z)); CL(16:0/18:0/20:4(8Z,11Z,14Z,17Z)/20:5(5Z,8Z,11Z,14Z,17Z)); Coenzyme A; Cytidine monophosphate; Cytidine triphosphate; Dihydroxyacetone phosphate; Glycerol 3-phosphate; Hydrogen Ion; LPA(16:0/0:0); NAD; NADH; PA(16:0/18:0); PG(16:0/18:0); PGP(16:0/18:0); Palmityl-CoA; Phosphate; Pyrophosphate; Stearoyl-CoA; Water

Summary
Cardiolipin (CL) is an important component of the inner mitochondrial membrane where it constitutes about 20% of the total lipid composition. It is essential for the optimal function of numerous enzymes that are involved in mitochondrial energy metabolism (Wikipedia). Cardiolipin biosynthesis occurs mainly in the mitochondria, but there also exists an alternative synthesis route for CDP-diacylglycerol that takes place in the endoplasmic reticulum. This second route may supplement this pathway. All membrane-localized enzymes are coloured dark green in the image. First, dihydroxyacetone phosphate (or glycerone phosphate) from glycolysis is used by the cytosolic enzyme glycerol-3-phosphate dehydrogenase [NAD(+)] to synthesize sn-glycerol 3-phosphate. Second, the mitochondrial outer membrane enzyme glycerol-3-phosphate acyltransferase esterifies an acyl-group to the sn-1 position of sn-glycerol 3-phosphate to form 1-acyl-sn-glycerol 3-phosphate (lysophosphatidic acid or LPA). Third, the enzyme 1-acyl-sn-glycerol-3-phosphate acyltransferase converts LPA into phosphatidic acid (PA or 1,2-diacyl-sn-glycerol 3-phosphate) by esterifying an acyl-group to the sn-2 position of the glycerol backbone. PA is then transferred to the inner mitochondrial membrane to continue cardiolipin synthesis. Fourth, magnesium-dependent phosphatidate cytidylyltransferase catalyzes the conversion of PA into CDP-diacylglycerol. Fifth, CDP-diacylglycerol--glycerol-3-phosphate 3-phosphatidyltransferase synthesizes phosphatidylglycerophosphate (PGP). Sixth, phosphatidylglycerophosphatase and protein-tyrosine phosphatase dephosphorylates PGP to form phosphatidylglycerol (PG). Last, cardiolipin synthase catalyzes the synthesis of cardiolipin by transferring a phosphatidyl group from a second CDP-diacylglycerol to PG.

References
PMID 22409430, PMID 28978773, PMID 26121959, PMID 7906398, PMID 9851916, PMID 24449268